One subsystem of KBase model GCF_000092385.1, a genome-scale metabolic model of Streptomyces bingchenggensis BCW-1: 26 reactions and 51 genes.
The model file names no subsystems; reactions are grouped by the subsystem or pathway that their identifiers have in BiGG, VMH, KEGG or MetaCyc, so a group may be only a fragment of its pathway.

- trans-4-Hydroxy-L-proline <-> cis-4-Hydroxy-D-proline in the cytosol. trans-4-Hydroxy-L-proline 2-epimerase (EC 5.1.1.8), encoded by SBI_RS15365. KEGG R03296.
- O2 + cis-4-Hydroxy-D-proline -> H2O2 + H+ + 1-Pyrroline-4-hydroxy-2-carboxylate in the cytosol. cis-4-Hydroxy-D-proline:oxygen oxidoreductase (deaminating) (EC 1.4.3.3), encoded by SBI_RS15355 and SBI_RS12810. KEGG R04221.
- NH3 + 2,5-Dioxopentanoate -> H2O + H+ + 1-Pyrroline-4-hydroxy-2-carboxylate in the cytosol. 1-Pyrroline-4-hydroxy-2-carboxylate aminohydrolase (decyclizing) (EC 3.5.4.22), encoded by SBI_RS15370. KEGG R02280.
- H2O + L-Arginine -> NH3 + Citrulline in the cytosol. L-Arginine iminohydrolase (EC 3.5.3.6), encoded by SBI_RS15685. KEGG R00552.
- O2 + D-Proline -> H2O2 + H+ + 1-Pyrroline-2-carboxylate in the cytosol. D-Proline:oxygen oxidoreductase (deaminating) (EC 1.4.3.3), encoded by SBI_RS15355 and SBI_RS12810. KEGG R02894.
- 2-Oxoglutarate + N-Acetylornithine <-> L-Glutamate + 2-Acetamido-5-oxopentanoate in the cytosol. N2-Acetyl-L-ornithine:2-oxoglutarate aminotransferase (EC 2.6.1.11), encoded by SBI_RS12080. KEGG R02283.
- Acetyl-CoA + L-Glutamate -> CoA + H+ + N-Acetyl-L-glutamate in the cytosol. Acetyl-CoA:L-glutamate N-acetyltransferase (EC 2.3.1.1), encoded by SBI_RS21230 and SBI_RS12090. KEGG R00259.
- L-Glutamate + N-Acetylornithine <-> Ornithine + N-Acetyl-L-glutamate in the cytosol. N2-Acetyl-L-ornithine:L-glutamate N-acetyltransferase (EC 2.3.1.35), encoded by SBI_RS21230 and SBI_RS12090. KEGG R02282.
- Ornithine -> NH3 + L-Proline in the cytosol. L-ornithine ammonia-lyase (cyclizing; L-proline-forming) (EC 4.3.1.12), encoded by SBI_RS33470 and SBI_RS05400 and SBI_RS44710 and SBI_RS37060 and SBI_RS05405 and SBI_RS28395 and SBI_RS33435. KEGG R00671.
- FAD + L-Proline <-> FADH2 + 1-Pyrroline-5-carboxylate in the cytosol. Proline dehydrogenase (EC 1.5.99.8), encoded by SBI_RS17320 and SBI_RS00840.
- NADP + L-Proline <-> NADPH + 2 H+ + 1-Pyrroline-5-carboxylate in the cytosol. L-Proline:NADP+ 5-oxidoreductase (EC 1.5.1.2), encoded by SBI_RS29440. KEGG R01251.
- NAD + L-Proline <-> NADH + 2 H+ + 1-Pyrroline-5-carboxylate in the cytosol. L-Proline:NAD+ 5-oxidoreductase (EC 1.5.1.2), encoded by SBI_RS29440. KEGG R01248.
- H2O + N-Acetylornithine <-> Acetate + Ornithine in the cytosol. N2-Acetyl-L-ornithine amidohydrolase (EC 3.5.1.14, 3.5.1.16), encoded by SBI_RS01155. KEGG R00669.
- 2-Oxoglutarate + Ornithine <-> L-Glutamate + L-Glutamate5-semialdehyde in the cytosol. L-Ornithine:2-oxo-acid aminotransferase (EC 2.6.1.13), encoded by SBI_RS23200. KEGG R00667.
- L-Glutamate5-semialdehyde -> H2O + H+ + 1-Pyrroline-5-carboxylate in the cytosol. L-glutamate 5-semialdehyde dehydratase (spontaneous), no gene assigned. KEGG R03314.
- H2O + NAD + L-Glutamate5-semialdehyde -> NADH + L-Glutamate + 2 H+ in the cytosol. L-Glutamate 5-semialdehyde:NAD+ oxidoreductase (EC 1.2.1.88, 1.5.1.12), encoded by SBI_RS17315. KEGG R00245.
- Ornithine + Carbamoylphosphate -> Phosphate + H+ + Citrulline in the cytosol. Carbamoyl-phosphate:L-ornithine carbamoyltransferase (EC 2.1.3.3), encoded by SBI_RS29765 and SBI_RS15680. KEGG R01398.
- Ornithine + H+ -> CO2 + Putrescine in the cytosol. L-ornithine carboxy-lyase (putrescine-forming) (EC 4.1.1.17), no gene assigned. KEGG R00670.
- ATP + N-Acetyl-L-glutamate <-> ADP + n-acetylglutamyl-phosphate in the cytosol. ATP:N-acetyl-L-glutamate 5-phosphotransferase (EC 2.7.2.8), encoded by SBI_RS12085. KEGG R02649.
- NADPH + H+ + n-acetylglutamyl-phosphate -> NADP + Phosphate + 2-Acetamido-5-oxopentanoate in the cytosol. N-acetyl-L-glutamate-5-semialdehyde:NADP+ 5-oxidoreductase (phosphrylating) (EC 1.2.1.38), encoded by SBI_RS12095. KEGG R03443.
- H2O + 4-Guanidinobutanamide -> NH3 + 4-Guanidinobutanoate in the cytosol. 4-Guanidinobutanamide amidohydrolase (EC 3.5.1.4), encoded by SBI_RS14045 and SBI_RS38185 and SBI_RS41460 and SBI_RS20305 and SBI_RS45395. KEGG R03180.
- FAD + trans-4-Hydroxy-L-proline <-> FADH2 + 3-Hydroxy-L-1-pyrroline-5-carboxylate in the cytosol. trans-4-Hydroxy-L-proline:(acceptor) oxidoreductase (EC 1.5.-.-), encoded by SBI_RS17320 and SBI_RS00840. KEGG R03295.
- H2O + NADP + 4-Aminobutanal -> NADPH + 2 H+ + GABA in the cytosol. 4-Aminobutyraldehyde:NAD+ oxidoreductase (EC 1.2.1.3), encoded by SBI_RS03000 and SBI_RS37355 and SBI_RS23545 and SBI_RS42535 and SBI_RS22745 and SBI_RS06820 and SBI_RS24890 and SBI_RS02855 and SBI_RS11170 and SBI_RS07550 and SBI_RS22750 and SBI_RS02205 and SBI_RS30905. KEGG R01986.
- H2O + NAD + 4-Aminobutanal -> NADH + 2 H+ + GABA in the cytosol. 4-aminobutanal:NAD+ 1-oxidoreductase (EC 1.2.1.-, 1.2.1.19, 1.2.1.3), encoded by (SBI_RS03000 and SBI_RS37355 and SBI_RS23545 and SBI_RS42535 and SBI_RS22745 and SBI_RS06820 and SBI_RS24890 and SBI_RS02855 and SBI_RS11170 and SBI_RS07550 and SBI_RS22750 and SBI_RS02205 and SBI_RS30905) or (SBI_RS07400 and SBI_RS47850 and SBI_RS47855). KEGG R02549.
- NADPH + H+ + L-Glutamyl 5-phosphate -> NADP + Phosphate + L-Glutamate5-semialdehyde in the cytosol. L-glutamate-5-semialdehyde:NADP+ 5-oxidoreductase (phosphorylating) (EC 1.2.1.41), encoded by SBI_RS35075. KEGG R03313.
- H2O + 3 H+ + Allophanate -> 2 CO2 + 2 NH3 in the cytosol. Urea-1-carboxylate amidohydrolase (EC 3.5.1.54), encoded by SBI_RS06875 or (SBI_RS09700 and SBI_RS00450 and SBI_RS09705). KEGG R00005.

Genes: SBI_RS15365, SBI_RS21230, SBI_RS12090, SBI_RS15370, SBI_RS15685, SBI_RS33470, SBI_RS05400, SBI_RS44710, SBI_RS37060, SBI_RS05405, SBI_RS28395, SBI_RS33435, SBI_RS17320, SBI_RS00840, SBI_RS15355, SBI_RS12810, SBI_RS12080, SBI_RS14045, SBI_RS38185, SBI_RS41460, SBI_RS20305, SBI_RS45395, SBI_RS12085, SBI_RS29440, SBI_RS01155, SBI_RS03000, SBI_RS37355, SBI_RS23545, SBI_RS42535, SBI_RS22745, SBI_RS06820, SBI_RS24890, SBI_RS02855, SBI_RS11170, SBI_RS07550, SBI_RS22750, SBI_RS02205, SBI_RS30905, SBI_RS07400, SBI_RS47850, SBI_RS47855, SBI_RS35075, SBI_RS23200, SBI_RS12095, SBI_RS17315, SBI_RS06875, SBI_RS09700, SBI_RS00450, SBI_RS09705, SBI_RS29765, SBI_RS15680

Subsystem: Arginine and proline metabolism